936153.3 (emmamglass/PATHGENN): Toluene degradation
Organism: Enterococcus faecalis 62
4 reactions and 2 genes.
The model file names no subsystems; reactions are grouped by the subsystem or pathway that their identifiers have in BiGG, VMH, KEGG or MetaCyc, so a group may be only a fragment of its pathway.
The model names genes by KEGG entries, such as psuu:Psuf_018500. These are probably homologs, not this organism's own genes.

1. 4-Methylmuconolactone lyase (decyclizing) (rxn03612_c), EC 5.5.1.1, 5.5.1.7
   4-Methylmuconolactone => H+ + 3-Methyl-cis,cis-muconate  (cytosol)
   Genes: psuu:Psuf_018500

2. muconate cycloisomerase (rxn16091_c), EC 5.5.1.1
   3-Methyl-cis,cis-muconate + H+ <=> 3-Methylmuconolactone  (cytosol)
   Genes: psuu:Psuf_018500

3. Dienelactone Hydrolase (rxn16084_c), EC 3.1.1.45
   2-Chloro-5-methyl-cis-dienelactone + H2O <=> 2-Chloro-5-methylmaleylacetate + H+  (cytosol)
   Genes: llu:AKJ09_01258

4. Dienelactone Hydrolase (rxn16082_c), EC 3.1.1.45
   3-Chloro-2-methylmaleylacetate + H+ => 3-Chloro-2-methyldienelactone + H2O  (cytosol)
   Genes: llu:AKJ09_01258